Transport in Escherichia coli (genome 562.58214) (part 1 of 2)
Subsystem of BiGGr 562_58214, a genome-scale metabolic model of Escherichia coli (genome 562.58214). It holds 132 reactions and 102 genes.
The model file names no subsystems; reactions are grouped by the subsystem or pathway that their identifiers have in BiGG, VMH, KEGG or MetaCyc, so a group may be only a fragment of its pathway.

1. N-acetylmuramate transport via diffusion (extracellular to periplasm) (__Ecoli_panGEMs__ACMUMtex)
   N-Acetylmuramate [extracellular space] → N-Acetylmuramate [periplasm]
   Genes: FOMECMBE_01866 or FOMECMBE_01149 or FOMECMBE_00690 or FOMECMBE_04408

2. N-acetylmuramate transport via PEP:Pyr PTS (periplasm) (__Ecoli_panGEMs__ACMUMptspp)
   N-Acetylmuramate [periplasm] + phosphonatoenolpyruvate [cytosol] → N-acetyl-beta-muramate 6-phosphate [cytosol] + pyruvate [cytosol]
   Genes: FOMECMBE_04226 and FOMECMBE_04227 and FOMECMBE_04228 and FOMECMBE_04215

3. Nitrate reductase (Ubiquinol-8) (__Ecoli_panGEMs__NO3R1bpp)
   nitrate [periplasm] + ubiquinol-8 [cytosol] → H2O [periplasm] + nitrite [periplasm] + ubiquinone-8 [cytosol]
   Genes: FOMECMBE_04419 and FOMECMBE_04422 and FOMECMBE_04420 and FOMECMBE_04418 and FOMECMBE_04421

4. Nitrite Reductase (Menaquinole-8, periplasm) (__Ecoli_panGEMs__NTRIR4pp)
   2 hydron [periplasm] + 3 menaquinol-8 [cytosol] + nitrite [periplasm] → 2 H2O [periplasm] + 3 menaquinone-8 [cytosol] + ammonium [periplasm]
   Genes: FOMECMBE_02505 and FOMECMBE_02504 and FOMECMBE_02503 and FOMECMBE_02502

5. DsbA protein reoxidation reaction (anaerobic) (__Ecoli_panGEMs__DSBAO2)
   Periplasmic protein disulfide isomerase I (reduced) [periplasm] + menaquinone-8 [cytosol] → Periplasmic protein disulfide isomerase I (oxidized) [periplasm] + menaquinol-8 [cytosol]
   Genes: FOMECMBE_00865 and FOMECMBE_02728

6. Nitrate reductase (Menaquinol-8) (periplasm) (__Ecoli_panGEMs__NO3R2pp)
   2 hydron [cytosol] + menaquinol-8 [cytosol] + nitrate [cytosol] → H2O [cytosol] + 2 hydron [periplasm] + menaquinone-8 [cytosol] + nitrite [cytosol]
   Genes: (FOMECMBE_00624 and FOMECMBE_00623 and FOMECMBE_00625 and FOMECMBE_00626) or (FOMECMBE_00817 and FOMECMBE_00814 and FOMECMBE_00815 and FOMECMBE_00816)

7. Coprogen transport via ton system (extracellular) (__Ecoli_panGEMs__CPGNtonex)
   Coprogen [extracellular space] + hydron [periplasm] → Coprogen [periplasm] + hydron [cytosol]
   Genes: FOMECMBE_00924 and FOMECMBE_00791 and FOMECMBE_03593 and FOMECMBE_03592

8. Coprogen transport via ABC system (periplasm) (__Ecoli_panGEMs__CPGNabcpp)
   ATP(4-) [cytosol] + Coprogen [periplasm] + H2O [cytosol] → ADP(3-) [cytosol] + Coprogen [cytosol] + hydron [cytosol] + phosphate [cytosol]
   Genes: FOMECMBE_02044 and FOMECMBE_02042 and FOMECMBE_02043

9. Nitrate reductase (Ubiquinol-8) (periplasm) (__Ecoli_panGEMs__NO3R1pp)
   2 hydron [cytosol] + nitrate [cytosol] + ubiquinol-8 [cytosol] → H2O [cytosol] + 2 hydron [periplasm] + nitrite [cytosol] + ubiquinone-8 [cytosol]
   Genes: (FOMECMBE_00624 and FOMECMBE_00623 and FOMECMBE_00625 and FOMECMBE_00626) or (FOMECMBE_00817 and FOMECMBE_00814 and FOMECMBE_00815 and FOMECMBE_00816)

10. Fe-enterobactin transport via ton system (extracellular) (__Ecoli_panGEMs__FEENTERtonex)
   Fe-enterobactin [extracellular space] + hydron [periplasm] → Fe-enterobactin [periplasm] + hydron [cytosol]
   Genes: FOMECMBE_01503 and FOMECMBE_00791 and FOMECMBE_03593 and FOMECMBE_03592

11. Fe-enterobactin transport via ABC system (periplasm) (__Ecoli_panGEMs__FEENTERabcpp)
   ATP(4-) [cytosol] + Fe-enterobactin [periplasm] + H2O [cytosol] → ADP(3-) [cytosol] + Fe-enterobactin [cytosol] + hydron [cytosol] + phosphate [cytosol]
   Genes: FOMECMBE_01497 and FOMECMBE_01494 and FOMECMBE_01496 and FOMECMBE_01498

12. thymidine transport in via proton symport (periplasm) (THMDt2pp:2)
   hydron [periplasm] + thymidine [periplasm] ⇌ hydron [cytosol] + thymidine [cytosol]
   Genes: GAP

13. adenosine transport in via proton symport (periplasm) (ADNt2pp:2)
   adenosine [periplasm] + hydron [periplasm] ⇌ adenosine [cytosol] + hydron [cytosol]
   Genes: GAP

14. cytidine transport in via proton symport (periplasm) (CYTDt2pp:2)
   cytidine [periplasm] + hydron [periplasm] ⇌ cytidine [cytosol] + hydron [cytosol]
   Genes: GAP

15. Ferroxamine (minus Fe3) secretion (to extracellular) (__Ecoli_panGEMs__FEOXAMUtex)
   Ferroxamine minus Fe(3) [periplasm] + hydron [periplasm] → Ferroxamine minus Fe(3) [extracellular space] + hydron [cytosol]

16. Fe(III)hydroxamate unloaded secretion (extracellular) (__Ecoli_panGEMs__FE3HOXUtpp)
   Fe(III)hydoxamate, unloaded [periplasm] + hydron [periplasm] → Fe(III)hydoxamate, unloaded [extracellular space] + hydron [cytosol]

17. Ferroxamine (minus Fe3) secretion (to periplasm) (__Ecoli_panGEMs__FEOXAMUtpp)
   Ferroxamine minus Fe(3) [cytosol] + hydron [periplasm] → Ferroxamine minus Fe(3) [periplasm] + hydron [cytosol]

18. Ferrichrome (minus Fe) secretion (to periplasm) (__Ecoli_panGEMs__FECRMUtpp)
   Ferrichrome minus Fe(III) [cytosol] + hydron [periplasm] → Ferrichrome minus Fe(III) [periplasm] + hydron [cytosol]

19. Ferrichrome (minus Fe) secretion (to extracellular) (__Ecoli_panGEMs__FECRMUtex)
   Ferrichrome minus Fe(III) [periplasm] + hydron [periplasm] → Ferrichrome minus Fe(III) [extracellular space] + hydron [cytosol]

20. Nitrite Reductase (Ubiquinole-8, periplasm) (__Ecoli_panGEMs__NTRIR3pp)
   2 hydron [periplasm] + nitrite [periplasm] + 3 ubiquinol-8 [cytosol] → 2 H2O [periplasm] + ammonium [periplasm] + 3 ubiquinone-8 [cytosol]
   Genes: FOMECMBE_02505 and FOMECMBE_02504 and FOMECMBE_02503 and FOMECMBE_02502

21. GlcNAc-anhMurNAc tripeptide transport in via proton symport (periplasm) (__Ecoli_panGEMs__AGM3Pt2pp)
   N-Acetyl-D-glucosamine(anhydrous)N-Acetylmuramyl-tripeptide [periplasm] + hydron [periplasm] → N-Acetyl-D-glucosamine(anhydrous)N-Acetylmuramyl-tripeptide [cytosol] + hydron [cytosol]
   Genes: FOMECMBE_01691

22. GlcNAc-anhMurNAc tetrapeptide transport in via proton symport (periplasm) (__Ecoli_panGEMs__AGM4Pt2pp)
   N-Acetyl-D-glucosamine(anhydrous)N-Acetylmuramyl-tetrapeptide [periplasm] + hydron [periplasm] → N-Acetyl-D-glucosamine(anhydrous)N-Acetylmuramyl-tetrapeptide [cytosol] + hydron [cytosol]
   Genes: FOMECMBE_01691

23. GlcNAc-anhMurNAc transport in via proton symport (periplasm) (__Ecoli_panGEMs__AGMt2pp)
   N-Acetyl-D-glucosamine(anhydrous)N-Acetylmuramic acid [periplasm] + hydron [periplasm] → N-Acetyl-D-glucosamine(anhydrous)N-Acetylmuramic acid [cytosol] + hydron [cytosol]
   Genes: FOMECMBE_01691

24. Coprogen unloaded secretion (__Ecoli_panGEMs__CPGNUtpp)
   Coprogen unloaded (no Fe(III)) [cytosol] + hydron [periplasm] → Coprogen unloaded (no Fe(III)) [periplasm] + hydron [cytosol]

25. Coprogen unloaded secretion (extracellular) (__Ecoli_panGEMs__CPGNUtex)
   Coprogen unloaded (no Fe(III)) [periplasm] + hydron [periplasm] → Coprogen unloaded (no Fe(III)) [extracellular space] + hydron [cytosol]

26. Ferrichrome transport via ton system (extracellular) (__Ecoli_panGEMs__FECRMtonex)
   Ferrichrome [extracellular space] + hydron [periplasm] → Ferrichrome [periplasm] + hydron [cytosol]
   Genes: FOMECMBE_00791 and FOMECMBE_03593 and FOMECMBE_03592 and FOMECMBE_02045

27. Ferrichrome transport via ABC system (periplasm) (__Ecoli_panGEMs__FECRMabcpp)
   ATP(4-) [cytosol] + Ferrichrome [periplasm] + H2O [cytosol] → ADP(3-) [cytosol] + Ferrichrome [cytosol] + hydron [cytosol] + phosphate [cytosol]
   Genes: FOMECMBE_02042 and FOMECMBE_02043 and FOMECMBE_02044

28. Aerobactin transport via ton system (extracellular) (__Ecoli_panGEMs__ARBTNtonex)
   Aerobactin [extracellular space] + hydron [periplasm] → Aerobactin [periplasm] + hydron [cytosol]

29. Aerobactin transport via ABC system (periplasm) (__Ecoli_panGEMs__ARBTNabcpp)
   Aerobactin [periplasm] + ATP(4-) [cytosol] + H2O [cytosol] → ADP(3-) [cytosol] + Aerobactin [cytosol] + hydron [cytosol] + phosphate [cytosol]
   Genes: FOMECMBE_02044 and FOMECMBE_02042 and FOMECMBE_02043

30. Fe(III)hydroxamine transport via ton system (extracellular) (__Ecoli_panGEMs__FE3HOXtonex)
   Fe(III)hydroxamate [extracellular space] + hydron [periplasm] → Fe(III)hydroxamate [periplasm] + hydron [cytosol]
   Genes: FOMECMBE_00791 and FOMECMBE_03593 and FOMECMBE_03592 and FOMECMBE_02045

31. Ferric-dicitrate transport via ABC system (periplasm) (__Ecoli_panGEMs__FE3HOXabcpp)
   ATP(4-) [cytosol] + Fe(III)hydroxamate [periplasm] + H2O [cytosol] → ADP(3-) [cytosol] + Fe(III)hydroxamate [cytosol] + hydron [cytosol] + phosphate [cytosol]
   Genes: FOMECMBE_02044 and FOMECMBE_02043 and FOMECMBE_02042

32. Fe(III)hydroxamate unloaded secretion (__Ecoli_panGEMs__FE3HOXUtex)
   Fe(III)hydoxamate, unloaded [cytosol] + hydron [periplasm] → Fe(III)hydoxamate, unloaded [periplasm] + hydron [cytosol]

33. Ferric 2,3-dihydroxybenzoylserine transport via ton system (extracellular) (__Ecoli_panGEMs__FE3DHBZStonex)
   Ferric 2,3-dihydroxybenzoylserine [extracellular space] + hydron [periplasm] → Ferric 2,3-dihydroxybenzoylserine [periplasm] + hydron [cytosol]
   Genes: (FOMECMBE_00791 and FOMECMBE_03593 and FOMECMBE_03592 and FOMECMBE_01277) or (FOMECMBE_00791 and FOMECMBE_03593 and FOMECMBE_03592 and FOMECMBE_04468)

34. Ferroxamine transport via ton system (extracellular) (__Ecoli_panGEMs__FEOXAMtonex)
   Generic ferrioxamine-Fe-III [extracellular space] + hydron [periplasm] → Generic ferrioxamine-Fe-III [periplasm] + hydron [cytosol]
   Genes: FOMECMBE_02045 and FOMECMBE_00791 and FOMECMBE_03593 and FOMECMBE_03592

35. Ferroxamine transport via ABC system (periplasm) (__Ecoli_panGEMs__FEOXAMabcpp)
   ATP(4-) [cytosol] + Generic ferrioxamine-Fe-III [periplasm] + H2O [cytosol] → ADP(3-) [cytosol] + Generic ferrioxamine-Fe-III [cytosol] + hydron [cytosol] + phosphate [cytosol]
   Genes: FOMECMBE_02043 and FOMECMBE_02042 and FOMECMBE_02044

36. 2,3-diaminopropionate transport in via proton symport (__Ecoli_panGEMs__23DAPPAt2pp)
   2,3-diaminopropionate [periplasm] + hydron [periplasm] → 2,3-diaminopropionate [cytosol] + hydron [cytosol]

37. Fusidic acid transport via TolC system (__Ecoli_panGEMs__FUSAtpp)
   Fusidic acid [periplasm] + hydron [periplasm] → Fusidic acid [extracellular space] + hydron [cytosol]
   Genes: (FOMECMBE_01662 and FOMECMBE_03562 and FOMECMBE_01663) or (FOMECMBE_01662 and FOMECMBE_03562 and FOMECMBE_04183)

38. Fusidic acid transport via diffusion (extracellular to periplasm) (__Ecoli_panGEMs__FUSAtex)
   Fusidic acid [extracellular space] ⇌ Fusidic acid [periplasm]
   Genes: FOMECMBE_04408 or FOMECMBE_01149 or FOMECMBE_00690 or FOMECMBE_01866

39. Indole transport via proton symport, irreversible (periplasm) (INDOLEt2pp:2)
   hydron [periplasm] + 3H-indole [periplasm] → hydron [cytosol] + 3H-indole [cytosol]
   Genes: FOMECMBE_03447

40. 1-O-methyl-Beta-D-glucuronate transport via proton symport (periplasm) (__Ecoli_panGEMs__METGLCURt2pp)
   hydron [periplasm] + 1-O-methyl-Beta-D-glucuronate [periplasm] → hydron [cytosol] + 1-O-methyl-Beta-D-glucuronate [cytosol]
   Genes: FOMECMBE_00507

41. Ferric-dicitrate transport via ton system (extracellular) (__Ecoli_panGEMs__FE3DCITtonex)
   Fe(III)dicitrate [extracellular space] + hydron [periplasm] → Fe(III)dicitrate [periplasm] + hydron [cytosol]
   Genes: GAP

42. Iron transport from ferric-dicitrate via ABC system (periplasm) (__Ecoli_panGEMs__FE3DCITabcpp)
   ATP(4-) [cytosol] + Fe(III)dicitrate [periplasm] + H2O [cytosol] → ADP(3-) [cytosol] + 2 citrate(3-) [cytosol] + iron(3+) [cytosol] + hydron [cytosol] + phosphate [cytosol]
   Genes: GAP

43. Nitrate reductase (Menaquinol-8) (periplasm) (__Ecoli_panGEMs__NO3R2bpp)
   menaquinol-8 [cytosol] + nitrate [periplasm] → H2O [periplasm] + menaquinone-8 [cytosol] + nitrite [periplasm]
   Genes: FOMECMBE_04418 and FOMECMBE_04421 and FOMECMBE_04422

44. L-ascorbate transport via PEP:Pyr PTS (periplasm) (__Ecoli_panGEMs__ASCBptspp)
   L-ascorbic acid [periplasm] + phosphonatoenolpyruvate [cytosol] → L-ascorbate-6-phosphate [cytosol] + pyruvate [cytosol]
   Genes: FOMECMBE_02382 and FOMECMBE_02384 and FOMECMBE_04228 and FOMECMBE_04227 and FOMECMBE_02383

45. Maltotriose transport via diffusion (extracellular to periplasm) irreversible (__Ecoli_panGEMs__MALTTRtexi)
   Maltotriose [extracellular space] → Maltotriose [periplasm]
   Genes: FOMECMBE_02539

46. Maltotriose transport via ABC system (periplasm) (__Ecoli_panGEMs__MALTTRabcpp)
   ATP(4-) [cytosol] + H2O [cytosol] + Maltotriose [periplasm] → ADP(3-) [cytosol] + hydron [cytosol] + Maltotriose [cytosol] + phosphate [cytosol]
   Genes: FOMECMBE_02541 and FOMECMBE_02540 and FOMECMBE_02542 and FOMECMBE_02543

47. MaltotetraoseMaltotriose transport via diffusion (extracellular to periplasm) irreversible (__Ecoli_panGEMs__MALTTTRtexi)
   Maltotetraose [extracellular space] → Maltotetraose [periplasm]
   Genes: FOMECMBE_02539

48. Maltotetraose transport via ABC system (periplasm) (__Ecoli_panGEMs__MALTTTRabcpp)
   ATP(4-) [cytosol] + H2O [cytosol] + Maltotetraose [periplasm] → ADP(3-) [cytosol] + hydron [cytosol] + Maltotetraose [cytosol] + phosphate [cytosol]
   Genes: FOMECMBE_02542 and FOMECMBE_02543 and FOMECMBE_02541 and FOMECMBE_02540

49. MaltopentaoseMaltotriose transport via diffusion (extracellular to periplasm) irreversible (__Ecoli_panGEMs__MALTPTtexi)
   Maltopentaose [extracellular space] → Maltopentaose [periplasm]
   Genes: FOMECMBE_02539

50. Maltopentaose transport via ABC system (periplasm) (__Ecoli_panGEMs__MALTPTabcpp)
   ATP(4-) [cytosol] + H2O [cytosol] + Maltopentaose [periplasm] → ADP(3-) [cytosol] + hydron [cytosol] + Maltopentaose [cytosol] + phosphate [cytosol]
   Genes: FOMECMBE_02540 and FOMECMBE_02543 and FOMECMBE_02542 and FOMECMBE_02541

51. Thiosulfate transport via diffusion (extracellular to periplasm) (__Ecoli_panGEMs__TSULtex)
   Thiosulfate [extracellular space] ⇌ Thiosulfate [periplasm]
   Genes: FOMECMBE_01866 or FOMECMBE_01149 or FOMECMBE_00690 or FOMECMBE_04408

52. Thiosulfate transport via ABC system (periplasm) (__Ecoli_panGEMs__TSULabcpp)
   ATP(4-) [cytosol] + H2O [cytosol] + Thiosulfate [periplasm] → ADP(3-) [cytosol] + hydron [cytosol] + phosphate [cytosol] + Thiosulfate [cytosol]
   Genes: (FOMECMBE_04221 and FOMECMBE_04222 and FOMECMBE_04220 and FOMECMBE_02676) or (FOMECMBE_04222 and FOMECMBE_04219 and FOMECMBE_04220 and FOMECMBE_04221)

53. Lipid (cold) A transport via ABC system (periplasm) (__Ecoli_panGEMs__LIPACabcpp)
   ATP(4-) [cytosol] + H2O [cytosol] + Cold adapted KDO(2)-lipid (A) [cytosol] → ADP(3-) [cytosol] + hydron [cytosol] + Cold adapted KDO(2)-lipid (A) [periplasm] + phosphate [cytosol]
   Genes: FOMECMBE_01164

54. Cold lipid A transport via ABC system (periplasm to extracellular) (__Ecoli_panGEMs__CLIPAabctex)
   ATP(4-) [cytosol] + H2O [cytosol] + Cold adapted KDO(2)-lipid (A) [periplasm] → ADP(3-) [cytosol] + hydron [cytosol] + Cold adapted KDO(2)-lipid (A) [extracellular space] + phosphate [cytosol]
   Genes: FOMECMBE_02320 and FOMECMBE_02321 and FOMECMBE_03409 and FOMECMBE_03407 and FOMECMBE_03408 and FOMECMBE_02136 and FOMECMBE_01445

55. D-methionine transport via diffusion (extracellular to periplasm) (__Ecoli_panGEMs__METDtex)
   D-Methionine [extracellular space] ⇌ D-Methionine [periplasm]
   Genes: FOMECMBE_01866 or FOMECMBE_01149 or FOMECMBE_00690 or FOMECMBE_04408

56. D-methionine transport via ABC system (periplasm) (__Ecoli_panGEMs__METDabcpp)
   ATP(4-) [cytosol] + H2O [cytosol] + D-Methionine [periplasm] → ADP(3-) [cytosol] + hydron [cytosol] + D-Methionine [cytosol] + phosphate [cytosol]
   Genes: FOMECMBE_01997 and FOMECMBE_01996 and FOMECMBE_01998

57. 1,4-alpha-D-glucan transport via diffusion (extracellular to periplasm) irreversible (__Ecoli_panGEMs__14GLUCANtexi)
   1,4-alpha-D-glucan [extracellular space] → 1,4-alpha-D-glucan [periplasm]
   Genes: FOMECMBE_02539

58. 1,4-alpha-D-glucan transport via ABC system (periplasm) (__Ecoli_panGEMs__14GLUCANabcpp)
   1,4-alpha-D-glucan [periplasm] + ATP(4-) [cytosol] + H2O [cytosol] → 1,4-alpha-D-glucan [cytosol] + ADP(3-) [cytosol] + hydron [cytosol] + phosphate [cytosol]
   Genes: FOMECMBE_02543 and FOMECMBE_02541 and FOMECMBE_02540 and FOMECMBE_02542

59. LalaDgluMdapDala (pentapeptide) transport via diffusion (extracellular to periplasm) (__Ecoli_panGEMs__4PEPTtex)
   L-alanine-D-glutamate-meso-2,6-diaminoheptanedioate-D-alanine [extracellular space] ⇌ L-alanine-D-glutamate-meso-2,6-diaminoheptanedioate-D-alanine [periplasm]
   Genes: FOMECMBE_01866 or FOMECMBE_01149 or FOMECMBE_00690 or FOMECMBE_04408

60. Tetrapeptide (LalaDgluMdapDala) transport via ABC system (periplasm) (__Ecoli_panGEMs__4PEPTabcpp)
   L-alanine-D-glutamate-meso-2,6-diaminoheptanedioate-D-alanine [periplasm] + ATP(4-) [cytosol] + H2O [cytosol] → L-alanine-D-glutamate-meso-2,6-diaminoheptanedioate-D-alanine [cytosol] + ADP(3-) [cytosol] + hydron [cytosol] + phosphate [cytosol]
   Genes: (FOMECMBE_00800 and FOMECMBE_00796 and FOMECMBE_00799 and FOMECMBE_00798 and FOMECMBE_00797) or (FOMECMBE_04445 and FOMECMBE_04442 and FOMECMBE_04444 and FOMECMBE_04443)

61. LalaDgluMdap (tripeptide) transport via diffusion (extracellular to periplasm) (__Ecoli_panGEMs__3PEPTtex)
   L-alanine-D-glutamate-meso-2,6-diaminoheptanedioate [extracellular space] ⇌ L-alanine-D-glutamate-meso-2,6-diaminoheptanedioate [periplasm]
   Genes: FOMECMBE_01866 or FOMECMBE_01149 or FOMECMBE_00690 or FOMECMBE_04408

62. Tripeptide (LalaDgluMdap) transport via ABC system (periplasm) (__Ecoli_panGEMs__3PEPTabcpp)
   L-alanine-D-glutamate-meso-2,6-diaminoheptanedioate [periplasm] + ATP(4-) [cytosol] + H2O [cytosol] → L-alanine-D-glutamate-meso-2,6-diaminoheptanedioate [cytosol] + ADP(3-) [cytosol] + hydron [cytosol] + phosphate [cytosol]
   Genes: (FOMECMBE_00798 and FOMECMBE_00796 and FOMECMBE_00799 and FOMECMBE_00706 and FOMECMBE_00797) or (FOMECMBE_04445 and FOMECMBE_04442 and FOMECMBE_04444 and FOMECMBE_04443) or (FOMECMBE_00798 and FOMECMBE_00796 and FOMECMBE_00797 and FOMECMBE_00799 and FOMECMBE_00800)

63. GlcNAc-anhMurNAc transport via diffusion (extracellular to periplasm) (__Ecoli_panGEMs__ANHGMtex)
   N-Acetyl-D-glucosamine(anhydrous)N-Acetylmuramic acid [extracellular space] ⇌ N-Acetyl-D-glucosamine(anhydrous)N-Acetylmuramic acid [periplasm]
   Genes: FOMECMBE_01866 or FOMECMBE_01149 or FOMECMBE_00690 or FOMECMBE_04408

64. Transport (cytoplasm to periplasm) (__Ecoli_panGEMs__ULA4Ntppi)
   Undecaprenyl phosphate-4-amino-4-deoxy-L-arabinose [cytosol] → Undecaprenyl phosphate-4-amino-4-deoxy-L-arabinose [periplasm]
   Genes: FOMECMBE_04367 and FOMECMBE_04368

65. 2-Acyl-sn-glycero-3-phosphoethanolamine (n-C12:0) transporter via facilitated diffusion (periplasm) (__Ecoli_panGEMs__2AGPE120tipp)
   2-Acyl-sn-glycero-3-phosphoethanolamine (n-C12:0) [periplasm] → 2-Acyl-sn-glycero-3-phosphoethanolamine (n-C12:0) [cytosol]
   Genes: FOMECMBE_03833

66. 2-Acyl-sn-glycero-3-phosphatidate (n-C12:0) transporter via facilitated diffusion (periplasm) (__Ecoli_panGEMs__2AGPA120tipp)
   2-dodecanoyl-sn-glycerol 3-phosphate [periplasm] → 2-dodecanoyl-sn-glycerol 3-phosphate [cytosol]
   Genes: FOMECMBE_03833

67. 2-Acyl-sn-glycero-3-phosphoglycerol (n-C18:0) transporter via facilitated diffusion (periplasm) (__Ecoli_panGEMs__2AGPG180tipp)
   2-Acyl-sn-glycero-3-phosphoglycerol (n-C18:0) [periplasm] → 2-Acyl-sn-glycero-3-phosphoglycerol (n-C18:0) [cytosol]
   Genes: FOMECMBE_03833

68. 2-Acyl-sn-glycero-3-phosphoglycerol (n-C14:1) transporter via facilitated diffusion (periplasm) (__Ecoli_panGEMs__2AGPG141tipp)
   2-Acyl-sn-glycero-3-phosphoglycerol (n-C14:1) [periplasm] → 2-Acyl-sn-glycero-3-phosphoglycerol (n-C14:1) [cytosol]
   Genes: FOMECMBE_03833

69. 2-Acyl-sn-glycero-3-phosphoglycerol (n-C16:1) transporter via facilitated diffusion (periplasm) (__Ecoli_panGEMs__2AGPG161tipp)
   2-Acyl-sn-glycero-3-phosphoglycerol (n-C16:1) [periplasm] → 2-Acyl-sn-glycero-3-phosphoglycerol (n-C16:1) [cytosol]
   Genes: FOMECMBE_03833

70. 2-Acyl-sn-glycero-3-phosphoglycerol (n-C18:1) transporter via facilitated diffusion (periplasm) (__Ecoli_panGEMs__2AGPG181tipp)
   2-Acyl-sn-glycero-3-phosphoglycerol (n-C18:1) [periplasm] → 2-Acyl-sn-glycero-3-phosphoglycerol (n-C18:1) [cytosol]
   Genes: FOMECMBE_03833

71. Phosphatidylglycerol transport via ABC system (n-C16:1, periplasm) (__Ecoli_panGEMs__PG161abcpp)
   ATP(4-) [cytosol] + H2O [cytosol] + Phosphatidylglycerol (dihexadec-9-enoyl, n-C16:1) [cytosol] → ADP(3-) [cytosol] + hydron [cytosol] + Phosphatidylglycerol (dihexadec-9-enoyl, n-C16:1) [periplasm] + phosphate [cytosol]
   Genes: FOMECMBE_01164

72. Phosphatidylglycerophosphate transport via ABC system (n-C12:0, periplasm) (__Ecoli_panGEMs__PGP120abcpp)
   ATP(4-) [cytosol] + H2O [cytosol] + Phosphatidylglycerophosphate (didodecanoyl, n-C12:0) [cytosol] → ADP(3-) [cytosol] + hydron [cytosol] + Phosphatidylglycerophosphate (didodecanoyl, n-C12:0) [periplasm] + phosphate [cytosol]
   Genes: FOMECMBE_01164